One subsystem of model_r8 (LabFisUFV/lista-GEM), a genome-scale metabolic model of an organism or community that the file does not name: 3 reactions and 4 genes.
The model file names no subsystems; reactions are grouped by the subsystem or pathway that their identifiers have in BiGG, VMH, KEGG or MetaCyc, so a group may be only a fragment of its pathway.

1. 2-aceto-2-hydroxybutanoate synthase, EC 2.2.1.6
   2-oxobutanoate + H+ + pyruvate -> (S)-2-acetyl-2-hydroxybutanoate + CO2  (mitochondrion)
   Genes: (ODQ72120.1 and ODQ76162.1) or ODQ76162.1
   Note: Included by getModelFromHomology

2. 3-isopropylmalate dehydrogenase, EC 1.1.1.85
   (2R,3S)-3-isopropylmalate + NAD -> (2S)-2-isopropyl-3-oxosuccinate + H+ + NADH  (cytoplasm)
   Genes: ODQ68909.1 or ODQ74100.1
   Note: Included by getModelFromHomology

3. acetolactate synthase, EC 2.2.1.6
   H+ + 2 pyruvate -> 2-acetyllactic acid + CO2  (mitochondrion)
   Genes: (ODQ72120.1 and ODQ76162.1) or ODQ76162.1
   Note: Included by getModelFromHomology

Subsystem: C5-Branched dibasic acid metabolism